Path2Models BMID000000141307: Atrazine degradation
Organism: Isoptericola variabilis (strain 225)
1 reaction and 4 genes.
The model assigns no subsystems; reactions are grouped by the KEGG pathway of their KEGG reaction, so a group may be only a fragment of its pathway. Arrows are two-way because the pipeline did not curate directions.

- 2 H(+) + urea + H2O <-> CO(2) + 2 NH4(+) in the intracellular. Urea amidohydrolase (EC 3.5.1.5), encoded by Isova_2265 or Isova_2266 or MetaCyc_GI39_2309_MONOMER or MetaCyc_GI39_2310_MONOMER.